Pathway: Glycerophospholipid metabolism - Nostoc sp. PCC 7524
KEGG pathway nop00564
Organism: Nostoc sp. PCC 7524 (Prokaryotes > Bacteria > Cyanobacteriota > Nostoc)
Derived from the reference map by orthology, which does not show that the pathway is active here.
Class: Metabolism > Lipid metabolism

[Reactions]
  Phosphatidate => CDP-diacylglycerol. CTP + Phosphatidate <=> Diphosphate + CDP-diacylglycerol (R01799, EC 2.7.7.41). Catalysed by phosphatidate cytidylyltransferase: Nos7524_4602.
  1,2-Diacyl-sn-glycerol => Phosphatidate. ATP + 1,2-Diacyl-sn-glycerol <=> ADP + Phosphatidate (R02240, EC 2.7.1.107). Catalysed by diacylglycerol kinase (ATP): Nos7524_1081.
  sn-Glycero-3-phosphocholine => sn-Glycerol 3-phosphate + Choline. sn-Glycero-3-phosphocholine + H2O <=> Choline + sn-Glycerol 3-phosphate (R01030, EC 3.1.4.46). Catalysed by glycerophosphoryl diester phosphodiesterase: Nos7524_3175, Nos7524_5185.
  sn-Glycerol 3-phosphate <=> Glycerone phosphate. sn-Glycerol 3-phosphate + NAD+ <=> Glycerone phosphate + NADH + H+ (R00842, EC 1.1.1.94). Catalysed by glycerol-3-phosphate dehydrogenase (NAD(P)+): Nos7524_0328.
  1-Acyl-sn-glycerol 3-phosphate => Phosphatidate. Phosphatidate + CoA <=> 1-Acyl-sn-glycerol 3-phosphate + Acyl-CoA (R02241, EC 2.3.1.51). Catalysed by 1-acyl-sn-glycerol-3-phosphate acyltransferase: Nos7524_3443.
  sn-Glycerol 3-phosphate <=> Glycerone phosphate. sn-Glycerol 3-phosphate + NADP+ <=> Glycerone phosphate + NADPH + H+ (R00844, EC 1.1.1.94). Catalysed by glycerol-3-phosphate dehydrogenase (NAD(P)+): Nos7524_0328.
  sn-Glycerol 3-phosphate => 1-Acyl-sn-glycerol 3-phosphate. Acyl phosphate + sn-Glycerol 3-phosphate <=> 1-Acyl-sn-glycerol 3-phosphate + Orthophosphate (R12241, EC 2.3.1.275). Catalysed by acyl phosphate:glycerol-3-phosphate acyltransferase: Nos7524_2538.
  sn-Glycero-3-phosphoethanolamine => Ethanolamine + sn-Glycerol 3-phosphate. sn-Glycero-3-phosphoethanolamine + H2O <=> Ethanolamine + sn-Glycerol 3-phosphate (R01470, EC 3.1.4.46). Catalysed by glycerophosphoryl diester phosphodiesterase: Nos7524_3175, Nos7524_5185.
  CDP-diacylglycerol => Phosphatidylglycerophosphate. CDP-diacylglycerol + sn-Glycerol 3-phosphate <=> CMP + Phosphatidylglycerophosphate (R01801, EC 2.7.8.5). Catalysed by CDP-diacylglycerol---glycerol-3-phosphate 3-phosphatidyltransferase: Nos7524_4892.
  Phosphatidylglycerophosphate => Phosphatidylglycerol. Phosphatidylglycerophosphate + H2O <=> Phosphatidylglycerol + Orthophosphate (R02029, EC 3.1.3.27). Catalysed by phosphatidylglycerophosphatase: Nos7524_4373.
